Reactions with no subsystem in Komagataella phaffii GS115 (part 36 of 128)
Subsystem of pcSecPichia (edkerk/pcSecYeastSpecies), a genome-scale metabolic model of Komagataella phaffii GS115. It holds 18061 reactions and 849 genes.

6148. PAS chr3 0036 M8 GLNG Golgi N linked glycosylation II sec MPOLI complex (PAS_chr3_0036_GLNG_Golgi_N_linked_glycosylation_II_sec_MPOLI_complex)
   3.6 GDP-D-mannose + PAS_chr3_0036_M8_GNG_G1 → 3.6 GDP + PAS_chr3_0036_M8_GNG_G2  (Golgi)

6149. PAS chr3 0036 M8 GLNG Golgi N linked glycosylation III sec MPoLII complex (PAS_chr3_0036_GLNG_Golgi_N_linked_glycosylation_III_sec_MPoLII_complex)
   12 GDP-D-mannose + PAS_chr3_0036_M8_GNG_G2 → 12 GDP + PAS_chr3_0036_M8_GNG_G3  (Golgi)

6150. PAS chr3 0036 M8 GLNG Golgi N linked glycosylation II sec Mnn2pA complex (PAS_chr3_0036_GLNG_Golgi_N_linked_glycosylation_II_sec_Mnn2pA_complex)
   0.4 GDP-D-mannose + PAS_chr3_0036_M8_GNG_G3 → 0.4 GDP + PAS_chr3_0036_M8_GNG_G4  (Golgi)

6151. PAS_chr3_0036_M8_GNG_G4 Mature (PAS_chr3_0036_Mature)
   PAS_chr3_0036_M8_GNG_G4 → PAS_chr3_0036_M8_GNG_G4_mature  (Golgi)

6152. PAS chr3 0036 M8 GLNG Golgi N linked glycosylation II sec Mnn2pB complex (PAS_chr3_0036_GLNG_Golgi_N_linked_glycosylation_II_sec_Mnn2pB_complex)
   0.4 GDP-D-mannose + PAS_chr3_0036_M8_GNG_G3 → 0.4 GDP + PAS_chr3_0036_M8_GNG_G4  (Golgi)

6153. PAS chr3 0036 M8 GLNG Golgi N linked glycosylation II sec Mnn2pC complex (PAS_chr3_0036_GLNG_Golgi_N_linked_glycosylation_II_sec_Mnn2pC_complex)
   0.4 GDP-D-mannose + PAS_chr3_0036_M8_GNG_G3 → 0.4 GDP + PAS_chr3_0036_M8_GNG_G4  (Golgi)

6154. PAS_chr3_0037 folding into m (PAS_chr3_0037_folding_m)
   PAS_chr3_0037_peptide → PAS_chr3_0037_folding  (mitochondrion)

6155. PAS_chr3_0037 Misfolding (PAS_chr3_0037_misfold_m)
   PAS_chr3_0037_folding → PAS_chr3_0037_misfolding  (mitochondrion)

6156. PAS_chr3_0037 Misfolding (PAS_chr3_0037_degradation_misfolding_m)
   PAS_chr3_0037_misfolding → PAS_chr3_0037_subunit  (mitochondrion)

6157. PAS chr3 0040 ERAD misfold sec Kar2p complex (PAS_chr3_0040_misfold_ERAD_sec_Kar2p_complex)
   7 ATP + 7 H2O + PAS_chr3_0040 → 7 ADP + 7 Phosphate + 7 H+ + PAS_chr3_0040_misf  (endoplasmic reticulum)

6158. PAS_chr3_0040_ERAD2B
   PAS_chr3_0040_misf → PAS_chr3_0040_misf_G1  (endoplasmic reticulum)

6159. PAS_chr3_0040_ER no real function3 (PAS_chr3_0040_ERAD3B)
   PAS_chr3_0040_misf_G1 → PAS_chr3_0040_misf_G2  (endoplasmic reticulum)

6160. PAS_chr3_0040_ER no real function4 (PAS_chr3_0040_ERAD4B)
   PAS_chr3_0040_misf_G2 → PAS_chr3_0040_misf_G3  (endoplasmic reticulum)

6161. PAS chr3 0040 GPImisfoldII (PAS_chr3_0040_ERAD5B)
   PAS_chr3_0040_misf_G3 → PAS_chr3_0040_misf_G4  (endoplasmic reticulum)

6162. PAS_chr3_0040_Survaliancecplx formation of misfoled protein_Yos9p_Hrd3p_Hrd1p_Usa1p_Der1p (PAS_chr3_0040_ERADL_sec_Ubc6p_Ubc7p_Yos9p_Hrd1p_Hrd3p_Der1p_Usa1p_complex)
   PAS_chr3_0040_misf_G4 → PAS_chr3_0040_misf_G5  (endoplasmic reticulum)

6163. PAS_chr3_0040_cycle_accumulation
   PAS_chr3_0040_misf → PAS_chr3_0040_misf2  (endoplasmic reticulum)

6164. PAS chr3 0040 cycle accumulation sec acc kar2p complex (PAS_chr3_0040_cycle_accumulation_sec_acc_Kar2p_complex)
   70 ATP + 70 H2O + PAS_chr3_0040_misf2 → 70 ADP + 70 Phosphate + 70 H+ + PAS_chr3_0040_misfolding_acc  (endoplasmic reticulum)

6165. PAS chr3 0040 ERAD sec Dsk2p Rad23p Uba1p complex (PAS_chr3_0040_ERAD7C_sec_Dsk2p_Rad23p_Uba1p_complex)
   PAS_chr3_0040_misf_G6 → PAS_chr3_0040_misfolding  (cytoplasm)

6166. PAS_chr3_0040_degradation_misfolding_c
   PAS_chr3_0040_misfolding → PAS_chr3_0040_subunit  (cytoplasm)

6167. r_PAS_chr3_0040_subunit_degradation
   354 H2O + 354 ATP + PAS_chr3_0040_subunit → 354 H+ + 354 Phosphate + 10 L-Glutamine + 12 L-Glutamate + 354 ADP + 6 L-Methionine + 18 L-Serine + 17 L-Alanine + 8 L-Aspartate + 26 Glycine + 10 L-Asparagine + 11 L-Arginine + 5 L-Tryptophan + 14 L-Phenylalanine + 20 L-Lysine + 9 L-Tyrosine + 21 L-Threonine + 2 L-Cysteine + 29 L-Leucine + L-Histidine + 30 L-Valine + 11 L-Proline + 14 L-Isoleucine  (cytoplasm)

6168. PAS_chr3_0040_s_COPII_normal_ERGL1A_sec_Sec12p_Sar1p_Sec23p_Sec24p_Erv29p_Bet1p_Bos1p_complex Pre budding complex forming for soluble proteins (PAS_chr3_0040_COPII_normal_ERGL1A_sec_Sec12p_Sar1p_Sec23p_Sec24p_Erv29p_Bet1p_Bos1p_complex)
   H2O + GTP + PAS_chr3_0040 → Phosphate + H+ + GDP + PAS_chr3_0040_COP_coated  (endoplasmic reticulum)

6169. PAS_chr3_0040_s_COPII_normal_ERGL1A_sec_Sec12p_Sar1p_Shl23p_Lst1p_Erv29p_Bet1p_Bos1p_complex Pre budding complex forming for soluble proteins (PAS_chr3_0040_COPII_normal_ERGL1A_sec_Sec12p_Sar1p_Shl23p_Lst1p_Erv29p_Bet1p_Bos1p_complex)
   H2O + GTP + PAS_chr3_0040 → Phosphate + H+ + GDP + PAS_chr3_0040_COP_coated  (endoplasmic reticulum)

6170. PAS_chr3_0040 Mature (PAS_chr3_0040_Mature)
   PAS_chr3_0040 → PAS_chr3_0040_mature  (Golgi)

6171. PAS_chr3_0053_degradation_misfolding_c
   PAS_chr3_0053_misfolding → PAS_chr3_0053_subunit  (cytoplasm)

6172. r_PAS_chr3_0053_subunit_degradation
   380 H2O + 380 ATP + PAS_chr3_0053_subunit → 380 H+ + 380 Phosphate + 9 L-Glutamine + 15 L-Glutamate + 380 ADP + 6 L-Methionine + 11 L-Serine + 28 L-Alanine + 9 L-Aspartate + 12 Glycine + 6 L-Asparagine + 10 L-Arginine + 14 L-Tryptophan + 27 L-Phenylalanine + 20 L-Lysine + 16 L-Tyrosine + 16 L-Threonine + 4 L-Cysteine + 31 L-Leucine + 19 L-Histidine + 12 L-Valine + 15 L-Proline + 14 L-Isoleucine  (cytoplasm)

6173. PAS chr3 0053 OG M1 M8 GLNG Golgi N linked glycosylation I sec Och1p complex (PAS_chr3_0053_GLNG_Golgi_N_linked_glycosylation_I_sec_Och1p_complex)
   GDP-D-mannose + PAS_chr3_0053_OG_M1_M8 → GDP + PAS_chr3_0053_OG_M1_M8_GNG_G1  (Golgi)

6174. PAS chr3 0053 OG M1 M8 GLNG Golgi N linked glycosylation II sec MPOLI complex (PAS_chr3_0053_GLNG_Golgi_N_linked_glycosylation_II_sec_MPOLI_complex)
   1.8 GDP-D-mannose + PAS_chr3_0053_OG_M1_M8_GNG_G1 → 1.8 GDP + PAS_chr3_0053_OG_M1_M8_GNG_G2  (Golgi)

6175. PAS chr3 0053 OG M1 M8 GLNG Golgi N linked glycosylation III sec MPoLII complex (PAS_chr3_0053_GLNG_Golgi_N_linked_glycosylation_III_sec_MPoLII_complex)
   6 GDP-D-mannose + PAS_chr3_0053_OG_M1_M8_GNG_G2 → 6 GDP + PAS_chr3_0053_OG_M1_M8_GNG_G3  (Golgi)

6176. PAS chr3 0053 OG M1 M8 GLNG Golgi N linked glycosylation II sec Mnn2pA complex (PAS_chr3_0053_GLNG_Golgi_N_linked_glycosylation_II_sec_Mnn2pA_complex)
   0.2 GDP-D-mannose + PAS_chr3_0053_OG_M1_M8_GNG_G3 → 0.2 GDP + PAS_chr3_0053_OG_M1_M8_GNG_G4  (Golgi)

6177. PAS chr3 0053 OG M1 M8 GNG G4 GLOG Golgi O linked manosylation I sec KTR complex (PAS_chr3_0053_GLOG_Golgi_O_linked_manosylation_I_sec_KTR_complex)
   2 GDP-D-mannose + PAS_chr3_0053_OG_M1_M8_GNG_G4 → 2 GDP + PAS_chr3_0053_OG_M1_M8_GNG_G4_GOG_G1  (Golgi)

6178. PAS_chr3_0053_OG_M1_M8_GNG_G4_GOG_G1 Mature (PAS_chr3_0053_Mature)
   PAS_chr3_0053_OG_M1_M8_GNG_G4_GOG_G1 → PAS_chr3_0053_OG_M1_M8_GNG_G4_GOG_G1_mature  (Golgi)

6179. PAS chr3 0053 OG M1 M8 GLNG Golgi N linked glycosylation II sec Mnn2pB complex (PAS_chr3_0053_GLNG_Golgi_N_linked_glycosylation_II_sec_Mnn2pB_complex)
   0.2 GDP-D-mannose + PAS_chr3_0053_OG_M1_M8_GNG_G3 → 0.2 GDP + PAS_chr3_0053_OG_M1_M8_GNG_G4  (Golgi)

6180. PAS chr3 0053 OG M1 M8 GLNG Golgi N linked glycosylation II sec Mnn2pC complex (PAS_chr3_0053_GLNG_Golgi_N_linked_glycosylation_II_sec_Mnn2pC_complex)
   0.2 GDP-D-mannose + PAS_chr3_0053_OG_M1_M8_GNG_G3 → 0.2 GDP + PAS_chr3_0053_OG_M1_M8_GNG_G4  (Golgi)

6181. PAS_chr3_0053_OG_M1_M8_GNG_G4_GOG_G1_mature_GLER3_final demand (PAS_chr3_0053_GLER3_Final_demand)
   PAS_chr3_0053_mature → PAS_chr3_0053_folding  (endoplasmic reticulum)

6182. PAS_chr3_0058 folding into m (PAS_chr3_0058_folding_m)
   PAS_chr3_0058_peptide → PAS_chr3_0058_folding  (mitochondrion)

6183. PAS_chr3_0058 Misfolding (PAS_chr3_0058_misfold_m)
   PAS_chr3_0058_folding → PAS_chr3_0058_misfolding  (mitochondrion)

6184. PAS_chr3_0058 Misfolding (PAS_chr3_0058_degradation_misfolding_m)
   PAS_chr3_0058_misfolding → PAS_chr3_0058_subunit  (mitochondrion)

6185. PAS_chr3_0059 folding into m (PAS_chr3_0059_folding_m)
   PAS_chr3_0059_peptide → PAS_chr3_0059_folding  (mitochondrion)

6186. PAS_chr3_0059 Misfolding (PAS_chr3_0059_misfold_m)
   PAS_chr3_0059_folding → PAS_chr3_0059_misfolding  (mitochondrion)

6187. PAS_chr3_0059 Misfolding (PAS_chr3_0059_degradation_misfolding_m)
   PAS_chr3_0059_misfolding → PAS_chr3_0059_subunit  (mitochondrion)

6188. PAS_chr3_0069 folding into m (PAS_chr3_0069_folding_m)
   PAS_chr3_0069_peptide → PAS_chr3_0069_folding  (mitochondrion)

6189. PAS_chr3_0069 Misfolding (PAS_chr3_0069_misfold_m)
   PAS_chr3_0069_folding → PAS_chr3_0069_misfolding  (mitochondrion)

6190. PAS_chr3_0069 Misfolding (PAS_chr3_0069_degradation_misfolding_m)
   PAS_chr3_0069_misfolding → PAS_chr3_0069_subunit  (mitochondrion)

6191. PAS chr3 0072 ERAD misfold sec Kar2p complex (PAS_chr3_0072_misfold_ERAD_sec_Kar2p_complex)
   7 ATP + 7 H2O + PAS_chr3_0072 → 7 ADP + 7 Phosphate + 7 H+ + PAS_chr3_0072_misf  (endoplasmic reticulum)

6192. PAS_chr3_0072_ERAD2B
   PAS_chr3_0072_misf → PAS_chr3_0072_misf_G1  (endoplasmic reticulum)

6193. PAS_chr3_0072_ER no real function3 (PAS_chr3_0072_ERAD3B)
   PAS_chr3_0072_misf_G1 → PAS_chr3_0072_misf_G2  (endoplasmic reticulum)

6194. PAS_chr3_0072_ER no real function4 (PAS_chr3_0072_ERAD4B)
   PAS_chr3_0072_misf_G2 → PAS_chr3_0072_misf_G3  (endoplasmic reticulum)

6195. PAS chr3 0072 GPImisfoldII (PAS_chr3_0072_ERAD5B)
   PAS_chr3_0072_misf_G3 → PAS_chr3_0072_misf_G4  (endoplasmic reticulum)

6196. PAS chr3 0072 sec Ubc6p Ubc7p Hrd1p Hrd3p Der1p complex (PAS_chr3_0072_ERADM_sec_Ubc6p_Ubc7p_Hrd1p_Hrd3p_Der1p_complex)
   PAS_chr3_0072_misf_G4 → PAS_chr3_0072_misf_G5  (endoplasmic reticulum)

6197. PAS_chr3_0072_ERADM2_sec_Ubc6p_Ubc7p_Doa10p_complex
   PAS_chr3_0072_misf_G4 → PAS_chr3_0072_misf_G5  (endoplasmic reticulum)

6198. PAS_chr3_0072_cycle_accumulation
   PAS_chr3_0072_misf → PAS_chr3_0072_misf2  (endoplasmic reticulum)

6199. PAS chr3 0072 cycle accumulation sec acc kar2p complex (PAS_chr3_0072_cycle_accumulation_sec_acc_Kar2p_complex)
   70 ATP + 70 H2O + PAS_chr3_0072_misf2 → 70 ADP + 70 Phosphate + 70 H+ + PAS_chr3_0072_misfolding_acc  (endoplasmic reticulum)

6200. PAS chr3 0072 ERAD sec Dsk2p Rad23p Uba1p complex (PAS_chr3_0072_ERAD7C_sec_Dsk2p_Rad23p_Uba1p_complex)
   PAS_chr3_0072_misf_G6 → PAS_chr3_0072_misfolding  (cytoplasm)

6201. PAS_chr3_0072_degradation_misfolding_c
   PAS_chr3_0072_misfolding → PAS_chr3_0072_subunit  (cytoplasm)

6202. r_PAS_chr3_0072_subunit_degradation
   361 H2O + 361 ATP + PAS_chr3_0072_subunit → 361 H+ + 361 Phosphate + 7 L-Glutamine + 10 L-Glutamate + 361 ADP + 4 L-Methionine + 31 L-Serine + 15 L-Alanine + 13 L-Aspartate + 13 Glycine + 13 L-Asparagine + 9 L-Arginine + 5 L-Tryptophan + 17 L-Phenylalanine + 15 L-Lysine + 13 L-Tyrosine + 16 L-Threonine + 4 L-Cysteine + 40 L-Leucine + 6 L-Histidine + 26 L-Valine + 9 L-Proline + 13 L-Isoleucine  (cytoplasm)

6203. PAS_chr3_0072_COPII_TransM_ERGL1B_sec_Sec12p_Sar1p_Sec23p_Sec24p_Bet1p_Bos1p_complex Pre budding complex forming for soluble proteins (PAS_chr3_0072_COPII_TransM_ERGL1B_sec_Sec12p_Sar1p_Sec23p_Sec24p_Bet1p_Bos1p_complex)
   H2O + GTP + PAS_chr3_0072 → Phosphate + H+ + GDP + PAS_chr3_0072_COP_coated  (endoplasmic reticulum)

6204. PAS_chr3_0072_COPII_TransM_ERGL1B_sec_Sec12p_Sar1p_Shl23p_Lst1p_Bet1p_Bos1p_complex Pre budding complex forming for soluble proteins (PAS_chr3_0072_COPII_TransM_ERGL1B_sec_Sec12p_Sar1p_Shl23p_Lst1p_Bet1p_Bos1p_complex)
   H2O + GTP + PAS_chr3_0072 → Phosphate + H+ + GDP + PAS_chr3_0072_COP_coated  (endoplasmic reticulum)

6205. PAS_chr3_0072 Mature (PAS_chr3_0072_Mature)
   PAS_chr3_0072 → PAS_chr3_0072_mature  (Golgi)

6206. PAS_chr3_0073_degradation_misfolding_c
   PAS_chr3_0073_misfolding → PAS_chr3_0073_subunit  (cytoplasm)

6207. r_PAS_chr3_0073_subunit_degradation
   960 H2O + 960 ATP + PAS_chr3_0073_subunit → 960 H+ + 960 Phosphate + 24 L-Glutamine + 54 L-Glutamate + 960 ADP + 13 L-Methionine + 74 L-Serine + 48 L-Alanine + 40 L-Aspartate + 41 Glycine + 26 L-Asparagine + 51 L-Arginine + 5 L-Tryptophan + 39 L-Phenylalanine + 53 L-Lysine + 23 L-Tyrosine + 37 L-Threonine + 7 L-Cysteine + 67 L-Leucine + 13 L-Histidine + 44 L-Valine + 30 L-Proline + 51 L-Isoleucine  (cytoplasm)

6208. PAS chr3 0073 OG M1 GLOG Golgi O linked manosylation I sec KTR complex (PAS_chr3_0073_GLOG_Golgi_O_linked_manosylation_I_sec_KTR_complex)
   2 GDP-D-mannose + PAS_chr3_0073_OG_M1 → 2 GDP + PAS_chr3_0073_OG_M1_GOG_G1  (Golgi)

6209. PAS_chr3_0073_OG_M1_GOG_G1 Mature (PAS_chr3_0073_Mature)
   PAS_chr3_0073_OG_M1_GOG_G1 → PAS_chr3_0073_OG_M1_GOG_G1_mature  (Golgi)

6210. PAS_chr3_0099_degradation_misfolding_c
   PAS_chr3_0099_misfolding → PAS_chr3_0099_subunit  (cytoplasm)

6211. r_PAS_chr3_0099_subunit_degradation
   474 H2O + 474 ATP + PAS_chr3_0099_subunit → 474 H+ + 474 Phosphate + 12 L-Glutamine + 19 L-Glutamate + 474 ADP + 6 L-Methionine + 37 L-Serine + 27 L-Alanine + 12 L-Aspartate + 25 Glycine + 18 L-Asparagine + 16 L-Arginine + 2 L-Tryptophan + 15 L-Phenylalanine + 27 L-Lysine + 13 L-Tyrosine + 26 L-Threonine + 45 L-Leucine + 3 L-Histidine + 23 L-Valine + 15 L-Proline + 25 L-Isoleucine  (cytoplasm)

6212. PAS chr3 0099 OG M1 GLOG Golgi O linked manosylation I sec KTR complex (PAS_chr3_0099_GLOG_Golgi_O_linked_manosylation_I_sec_KTR_complex)
   4 GDP-D-mannose + PAS_chr3_0099_OG_M1 → 4 GDP + PAS_chr3_0099_OG_M1_GOG_G1  (Golgi)

6213. PAS_chr3_0099_OG_M1_GOG_G1 Mature (PAS_chr3_0099_Mature)
   PAS_chr3_0099_OG_M1_GOG_G1 → PAS_chr3_0099_OG_M1_GOG_G1_mature  (Golgi)

6214. PAS_chr3_0100 folding into m (PAS_chr3_0100_folding_m)
   PAS_chr3_0100_peptide → PAS_chr3_0100_folding  (mitochondrion)

6215. PAS_chr3_0100 Misfolding (PAS_chr3_0100_misfold_m)
   PAS_chr3_0100_folding → PAS_chr3_0100_misfolding  (mitochondrion)

6216. PAS_chr3_0100 Misfolding (PAS_chr3_0100_degradation_misfolding_m)
   PAS_chr3_0100_misfolding → PAS_chr3_0100_subunit  (mitochondrion)

6217. PAS_chr3_0104 folding into m (PAS_chr3_0104_folding_m)
   PAS_chr3_0104_peptide → PAS_chr3_0104_folding  (mitochondrion)

6218. PAS_chr3_0104 Misfolding (PAS_chr3_0104_misfold_m)
   PAS_chr3_0104_folding → PAS_chr3_0104_misfolding  (mitochondrion)

6219. PAS_chr3_0104 Misfolding (PAS_chr3_0104_degradation_misfolding_m)
   PAS_chr3_0104_misfolding → PAS_chr3_0104_subunit  (mitochondrion)

6220. PAS_chr3_0107_degradation_misfolding_c
   PAS_chr3_0107_misfolding → PAS_chr3_0107_subunit  (cytoplasm)

6221. r_PAS_chr3_0107_subunit_degradation
   614 H2O + 614 ATP + PAS_chr3_0107_subunit → 614 H+ + 614 Phosphate + 22 L-Glutamine + 25 L-Glutamate + 614 ADP + 13 L-Methionine + 42 L-Serine + 25 L-Alanine + 30 L-Aspartate + 30 Glycine + 23 L-Asparagine + 12 L-Arginine + 8 L-Tryptophan + 27 L-Phenylalanine + 39 L-Lysine + 27 L-Tyrosine + 26 L-Threonine + 4 L-Cysteine + 47 L-Leucine + 8 L-Histidine + 28 L-Valine + 24 L-Proline + 14 L-Isoleucine  (cytoplasm)

6222. PAS chr3 0107 OG M1 GLOG Golgi O linked manosylation I sec KTR complex (PAS_chr3_0107_GLOG_Golgi_O_linked_manosylation_I_sec_KTR_complex)
   2 GDP-D-mannose + PAS_chr3_0107_OG_M1 → 2 GDP + PAS_chr3_0107_OG_M1_GOG_G1  (Golgi)

6223. PAS_chr3_0107_OG_M1_GOG_G1 Mature (PAS_chr3_0107_Mature)
   PAS_chr3_0107_OG_M1_GOG_G1 → PAS_chr3_0107_OG_M1_GOG_G1_mature  (Golgi)

6224. PAS_chr3_0124_degradation_misfolding_c
   PAS_chr3_0124_misfolding → PAS_chr3_0124_subunit  (cytoplasm)

6225. r_PAS_chr3_0124_subunit_degradation
   612 H2O + 612 ATP + PAS_chr3_0124_subunit → 612 H+ + 612 Phosphate + 11 L-Glutamine + 26 L-Glutamate + 612 ADP + 10 L-Methionine + 24 L-Serine + 33 L-Alanine + 33 L-Aspartate + 31 Glycine + 21 L-Asparagine + 22 L-Arginine + 5 L-Tryptophan + 19 L-Phenylalanine + 32 L-Lysine + 21 L-Tyrosine + 20 L-Threonine + 8 L-Cysteine + 60 L-Leucine + 9 L-Histidine + 35 L-Valine + 22 L-Proline + 30 L-Isoleucine  (cytoplasm)

6226. PAS chr3 0124 OG M1 M8 GLNG Golgi N linked glycosylation I sec Och1p complex (PAS_chr3_0124_GLNG_Golgi_N_linked_glycosylation_I_sec_Och1p_complex)
   2 GDP-D-mannose + PAS_chr3_0124_OG_M1_M8 → 2 GDP + PAS_chr3_0124_OG_M1_M8_GNG_G1  (Golgi)

6227. PAS chr3 0124 OG M1 M8 GLNG Golgi N linked glycosylation II sec MPOLI complex (PAS_chr3_0124_GLNG_Golgi_N_linked_glycosylation_II_sec_MPOLI_complex)
   3.6 GDP-D-mannose + PAS_chr3_0124_OG_M1_M8_GNG_G1 → 3.6 GDP + PAS_chr3_0124_OG_M1_M8_GNG_G2  (Golgi)

6228. PAS chr3 0124 OG M1 M8 GLNG Golgi N linked glycosylation III sec MPoLII complex (PAS_chr3_0124_GLNG_Golgi_N_linked_glycosylation_III_sec_MPoLII_complex)
   12 GDP-D-mannose + PAS_chr3_0124_OG_M1_M8_GNG_G2 → 12 GDP + PAS_chr3_0124_OG_M1_M8_GNG_G3  (Golgi)

6229. PAS chr3 0124 OG M1 M8 GLNG Golgi N linked glycosylation II sec Mnn2pA complex (PAS_chr3_0124_GLNG_Golgi_N_linked_glycosylation_II_sec_Mnn2pA_complex)
   0.4 GDP-D-mannose + PAS_chr3_0124_OG_M1_M8_GNG_G3 → 0.4 GDP + PAS_chr3_0124_OG_M1_M8_GNG_G4  (Golgi)

6230. PAS chr3 0124 OG M1 M8 GNG G4 GLOG Golgi O linked manosylation I sec KTR complex (PAS_chr3_0124_GLOG_Golgi_O_linked_manosylation_I_sec_KTR_complex)
   2 GDP-D-mannose + PAS_chr3_0124_OG_M1_M8_GNG_G4 → 2 GDP + PAS_chr3_0124_OG_M1_M8_GNG_G4_GOG_G1  (Golgi)

6231. PAS_chr3_0124_OG_M1_M8_GNG_G4_GOG_G1 Mature (PAS_chr3_0124_Mature)
   PAS_chr3_0124_OG_M1_M8_GNG_G4_GOG_G1 → PAS_chr3_0124_OG_M1_M8_GNG_G4_GOG_G1_mature  (Golgi)

6232. PAS chr3 0124 OG M1 M8 GLNG Golgi N linked glycosylation II sec Mnn2pB complex (PAS_chr3_0124_GLNG_Golgi_N_linked_glycosylation_II_sec_Mnn2pB_complex)
   0.4 GDP-D-mannose + PAS_chr3_0124_OG_M1_M8_GNG_G3 → 0.4 GDP + PAS_chr3_0124_OG_M1_M8_GNG_G4  (Golgi)

6233. PAS chr3 0124 OG M1 M8 GLNG Golgi N linked glycosylation II sec Mnn2pC complex (PAS_chr3_0124_GLNG_Golgi_N_linked_glycosylation_II_sec_Mnn2pC_complex)
   0.4 GDP-D-mannose + PAS_chr3_0124_OG_M1_M8_GNG_G3 → 0.4 GDP + PAS_chr3_0124_OG_M1_M8_GNG_G4  (Golgi)

6234. PAS_chr3_0141 folding into vm (PAS_chr3_0141_folding_vm)
   PAS_chr3_0141_peptide → PAS_chr3_0141_folding  (vacuolar membrane)

6235. PAS_chr3_0141 Misfolding (PAS_chr3_0141_misfold_vm)
   PAS_chr3_0141_folding → PAS_chr3_0141_misfolding  (vacuolar membrane)

6236. PAS_chr3_0141 Misfolding (PAS_chr3_0141_degradation_misfolding_vm)
   PAS_chr3_0141_misfolding → PAS_chr3_0141_subunit  (vacuolar membrane)

6237. PAS_chr3_0157 folding into n (PAS_chr3_0157_folding_n)
   PAS_chr3_0157_peptide → PAS_chr3_0157_folding  (nucleus)

6238. PAS_chr3_0157 Misfolding (PAS_chr3_0157_misfold_n)
   PAS_chr3_0157_folding → PAS_chr3_0157_misfolding  (nucleus)

6239. PAS_chr3_0157 Misfolding (PAS_chr3_0157_degradation_misfolding_n)
   PAS_chr3_0157_misfolding → PAS_chr3_0157_subunit  (nucleus)

6240. PAS_chr3_0169 folding into m (PAS_chr3_0169_folding_m)
   PAS_chr3_0169_peptide → PAS_chr3_0169_folding  (mitochondrion)

6241. PAS_chr3_0169 Misfolding (PAS_chr3_0169_misfold_m)
   PAS_chr3_0169_folding → PAS_chr3_0169_misfolding  (mitochondrion)

6242. PAS_chr3_0169 Misfolding (PAS_chr3_0169_degradation_misfolding_m)
   PAS_chr3_0169_misfolding → PAS_chr3_0169_subunit  (mitochondrion)

6243. PAS_chr3_0176 folding into m (PAS_chr3_0176_folding_m)
   PAS_chr3_0176_peptide → PAS_chr3_0176_folding  (mitochondrion)

6244. PAS_chr3_0176 Misfolding (PAS_chr3_0176_misfold_m)
   PAS_chr3_0176_folding → PAS_chr3_0176_misfolding  (mitochondrion)

6245. PAS_chr3_0176 Misfolding (PAS_chr3_0176_degradation_misfolding_m)
   PAS_chr3_0176_misfolding → PAS_chr3_0176_subunit  (mitochondrion)

6246. PAS chr3 0177 ERAD misfold sec Kar2p complex (PAS_chr3_0177_misfold_ERAD_sec_Kar2p_complex)
   7 ATP + 7 H2O + PAS_chr3_0177 → 7 ADP + 7 Phosphate + 7 H+ + PAS_chr3_0177_misf  (endoplasmic reticulum)

6247. PAS_chr3_0177_ERAD2B
   PAS_chr3_0177_misf → PAS_chr3_0177_misf_G1  (endoplasmic reticulum)

6248. PAS_chr3_0177_ER no real function3 (PAS_chr3_0177_ERAD3B)
   PAS_chr3_0177_misf_G1 → PAS_chr3_0177_misf_G2  (endoplasmic reticulum)

6249. PAS_chr3_0177_ER no real function4 (PAS_chr3_0177_ERAD4B)
   PAS_chr3_0177_misf_G2 → PAS_chr3_0177_misf_G3  (endoplasmic reticulum)

6250. PAS chr3 0177 GPImisfoldII (PAS_chr3_0177_ERAD5B)
   PAS_chr3_0177_misf_G3 → PAS_chr3_0177_misf_G4  (endoplasmic reticulum)

6251. PAS_chr3_0177_Survaliancecplx formation of misfoled protein_Yos9p_Hrd3p_Hrd1p_Usa1p_Der1p (PAS_chr3_0177_ERADL_sec_Ubc6p_Ubc7p_Yos9p_Hrd1p_Hrd3p_Der1p_Usa1p_complex)
   PAS_chr3_0177_misf_G4 → PAS_chr3_0177_misf_G5  (endoplasmic reticulum)

6252. PAS_chr3_0177_cycle_accumulation
   PAS_chr3_0177_misf → PAS_chr3_0177_misf2  (endoplasmic reticulum)

6253. PAS chr3 0177 cycle accumulation sec acc kar2p complex (PAS_chr3_0177_cycle_accumulation_sec_acc_Kar2p_complex)
   70 ATP + 70 H2O + PAS_chr3_0177_misf2 → 70 ADP + 70 Phosphate + 70 H+ + PAS_chr3_0177_misfolding_acc  (endoplasmic reticulum)

6254. PAS chr3 0177 ERAD sec Dsk2p Rad23p Uba1p complex (PAS_chr3_0177_ERAD7C_sec_Dsk2p_Rad23p_Uba1p_complex)
   PAS_chr3_0177_misf_G6 → PAS_chr3_0177_misfolding  (cytoplasm)

6255. PAS_chr3_0177_degradation_misfolding_c
   PAS_chr3_0177_misfolding → PAS_chr3_0177_subunit  (cytoplasm)

6256. r_PAS_chr3_0177_subunit_degradation
   353 H2O + 353 ATP + PAS_chr3_0177_subunit → 353 H+ + 353 Phosphate + 8 L-Glutamine + 7 L-Glutamate + 353 ADP + 7 L-Methionine + 19 L-Serine + 30 L-Alanine + 10 L-Aspartate + 28 Glycine + 7 L-Asparagine + 10 L-Arginine + L-Tryptophan + 13 L-Phenylalanine + 22 L-Lysine + 8 L-Tyrosine + 20 L-Threonine + 2 L-Cysteine + 31 L-Leucine + 26 L-Valine + 11 L-Proline + 13 L-Isoleucine  (cytoplasm)

6257. PAS_chr3_0177_s_COPII_normal_ERGL1A_sec_Sec12p_Sar1p_Sec23p_Sec24p_Erv29p_Bet1p_Bos1p_complex Pre budding complex forming for soluble proteins (PAS_chr3_0177_COPII_normal_ERGL1A_sec_Sec12p_Sar1p_Sec23p_Sec24p_Erv29p_Bet1p_Bos1p_complex)
   H2O + GTP + PAS_chr3_0177 → Phosphate + H+ + GDP + PAS_chr3_0177_COP_coated  (endoplasmic reticulum)

6258. PAS_chr3_0177_s_COPII_normal_ERGL1A_sec_Sec12p_Sar1p_Shl23p_Lst1p_Erv29p_Bet1p_Bos1p_complex Pre budding complex forming for soluble proteins (PAS_chr3_0177_COPII_normal_ERGL1A_sec_Sec12p_Sar1p_Shl23p_Lst1p_Erv29p_Bet1p_Bos1p_complex)
   H2O + GTP + PAS_chr3_0177 → Phosphate + H+ + GDP + PAS_chr3_0177_COP_coated  (endoplasmic reticulum)

6259. PAS_chr3_0177 Mature (PAS_chr3_0177_Mature)
   PAS_chr3_0177 → PAS_chr3_0177_mature  (Golgi)

6260. PAS_chr3_0181 folding into m (PAS_chr3_0181_folding_m)
   PAS_chr3_0181_peptide → PAS_chr3_0181_folding  (mitochondrion)

6261. PAS_chr3_0181 Misfolding (PAS_chr3_0181_misfold_m)
   PAS_chr3_0181_folding → PAS_chr3_0181_misfolding  (mitochondrion)

6262. PAS_chr3_0181 Misfolding (PAS_chr3_0181_degradation_misfolding_m)
   PAS_chr3_0181_misfolding → PAS_chr3_0181_subunit  (mitochondrion)

6263. PAS_chr3_0184_degradation_misfolding_c
   PAS_chr3_0184_misfolding → PAS_chr3_0184_subunit  (cytoplasm)

6264. r_PAS_chr3_0184_subunit_degradation
   617 H2O + 617 ATP + PAS_chr3_0184_subunit → 617 H+ + 617 Phosphate + 28 L-Glutamine + 28 L-Glutamate + 617 ADP + 10 L-Methionine + 39 L-Serine + 24 L-Alanine + 26 L-Aspartate + 28 Glycine + 31 L-Asparagine + 14 L-Arginine + 3 L-Tryptophan + 20 L-Phenylalanine + 42 L-Lysine + 28 L-Tyrosine + 23 L-Threonine + 6 L-Cysteine + 32 L-Leucine + 12 L-Histidine + 33 L-Valine + 23 L-Proline + 26 L-Isoleucine  (cytoplasm)

6265. PAS chr3 0184 OG M1 M8 GLNG Golgi N linked glycosylation I sec Och1p complex (PAS_chr3_0184_GLNG_Golgi_N_linked_glycosylation_I_sec_Och1p_complex)
   GDP-D-mannose + PAS_chr3_0184_OG_M1_M8 → GDP + PAS_chr3_0184_OG_M1_M8_GNG_G1  (Golgi)

6266. PAS chr3 0184 OG M1 M8 GLNG Golgi N linked glycosylation II sec MPOLI complex (PAS_chr3_0184_GLNG_Golgi_N_linked_glycosylation_II_sec_MPOLI_complex)
   1.8 GDP-D-mannose + PAS_chr3_0184_OG_M1_M8_GNG_G1 → 1.8 GDP + PAS_chr3_0184_OG_M1_M8_GNG_G2  (Golgi)

6267. PAS chr3 0184 OG M1 M8 GLNG Golgi N linked glycosylation III sec MPoLII complex (PAS_chr3_0184_GLNG_Golgi_N_linked_glycosylation_III_sec_MPoLII_complex)
   6 GDP-D-mannose + PAS_chr3_0184_OG_M1_M8_GNG_G2 → 6 GDP + PAS_chr3_0184_OG_M1_M8_GNG_G3  (Golgi)

6268. PAS chr3 0184 OG M1 M8 GLNG Golgi N linked glycosylation II sec Mnn2pA complex (PAS_chr3_0184_GLNG_Golgi_N_linked_glycosylation_II_sec_Mnn2pA_complex)
   0.2 GDP-D-mannose + PAS_chr3_0184_OG_M1_M8_GNG_G3 → 0.2 GDP + PAS_chr3_0184_OG_M1_M8_GNG_G4  (Golgi)

6269. PAS chr3 0184 OG M1 M8 GNG G4 GLOG Golgi O linked manosylation I sec KTR complex (PAS_chr3_0184_GLOG_Golgi_O_linked_manosylation_I_sec_KTR_complex)
   2 GDP-D-mannose + PAS_chr3_0184_OG_M1_M8_GNG_G4 → 2 GDP + PAS_chr3_0184_OG_M1_M8_GNG_G4_GOG_G1  (Golgi)

6270. PAS_chr3_0184_OG_M1_M8_GNG_G4_GOG_G1 Mature (PAS_chr3_0184_Mature)
   PAS_chr3_0184_OG_M1_M8_GNG_G4_GOG_G1 → PAS_chr3_0184_OG_M1_M8_GNG_G4_GOG_G1_mature  (Golgi)

6271. PAS chr3 0184 OG M1 M8 GLNG Golgi N linked glycosylation II sec Mnn2pB complex (PAS_chr3_0184_GLNG_Golgi_N_linked_glycosylation_II_sec_Mnn2pB_complex)
   0.2 GDP-D-mannose + PAS_chr3_0184_OG_M1_M8_GNG_G3 → 0.2 GDP + PAS_chr3_0184_OG_M1_M8_GNG_G4  (Golgi)

6272. PAS chr3 0184 OG M1 M8 GLNG Golgi N linked glycosylation II sec Mnn2pC complex (PAS_chr3_0184_GLNG_Golgi_N_linked_glycosylation_II_sec_Mnn2pC_complex)
   0.2 GDP-D-mannose + PAS_chr3_0184_OG_M1_M8_GNG_G3 → 0.2 GDP + PAS_chr3_0184_OG_M1_M8_GNG_G4  (Golgi)

6273. PAS chr3 0198 ERAD misfold sec Kar2p complex (PAS_chr3_0198_misfold_ERAD_sec_Kar2p_complex)
   7 ATP + 7 H2O + PAS_chr3_0198 → 7 ADP + 7 Phosphate + 7 H+ + PAS_chr3_0198_misf  (endoplasmic reticulum)

6274. PAS_chr3_0198_ERAD2B
   PAS_chr3_0198_misf → PAS_chr3_0198_misf_G1  (endoplasmic reticulum)

6275. PAS_chr3_0198_ER no real function3 (PAS_chr3_0198_ERAD3B)
   PAS_chr3_0198_misf_G1 → PAS_chr3_0198_misf_G2  (endoplasmic reticulum)

6276. PAS_chr3_0198_ER no real function4 (PAS_chr3_0198_ERAD4B)
   PAS_chr3_0198_misf_G2 → PAS_chr3_0198_misf_G3  (endoplasmic reticulum)

6277. PAS chr3 0198 GPImisfoldII (PAS_chr3_0198_ERAD5B)
   PAS_chr3_0198_misf_G3 → PAS_chr3_0198_misf_G4  (endoplasmic reticulum)

6278. PAS chr3 0198 sec Ubc6p Ubc7p Hrd1p Hrd3p Der1p complex (PAS_chr3_0198_ERADM_sec_Ubc6p_Ubc7p_Hrd1p_Hrd3p_Der1p_complex)
   PAS_chr3_0198_misf_G4 → PAS_chr3_0198_misf_G5  (endoplasmic reticulum)

6279. PAS_chr3_0198_ERADM2_sec_Ubc6p_Ubc7p_Doa10p_complex
   PAS_chr3_0198_misf_G4 → PAS_chr3_0198_misf_G5  (endoplasmic reticulum)

6280. PAS_chr3_0198_cycle_accumulation
   PAS_chr3_0198_misf → PAS_chr3_0198_misf2  (endoplasmic reticulum)

6281. PAS chr3 0198 cycle accumulation sec acc kar2p complex (PAS_chr3_0198_cycle_accumulation_sec_acc_Kar2p_complex)
   70 ATP + 70 H2O + PAS_chr3_0198_misf2 → 70 ADP + 70 Phosphate + 70 H+ + PAS_chr3_0198_misfolding_acc  (endoplasmic reticulum)

6282. PAS chr3 0198 ERAD sec Dsk2p Rad23p Uba1p complex (PAS_chr3_0198_ERAD7C_sec_Dsk2p_Rad23p_Uba1p_complex)
   PAS_chr3_0198_misf_G6 → PAS_chr3_0198_misfolding  (cytoplasm)

6283. PAS_chr3_0198_degradation_misfolding_c
   PAS_chr3_0198_misfolding → PAS_chr3_0198_subunit  (cytoplasm)

6284. r_PAS_chr3_0198_subunit_degradation
   348 H2O + 348 ATP + PAS_chr3_0198_subunit → 348 H+ + 348 Phosphate + 7 L-Glutamine + 15 L-Glutamate + 348 ADP + 6 L-Methionine + 23 L-Serine + 18 L-Alanine + 12 L-Aspartate + 19 Glycine + 4 L-Asparagine + 12 L-Arginine + 6 L-Tryptophan + 20 L-Phenylalanine + 6 L-Lysine + 10 L-Tyrosine + 18 L-Threonine + 7 L-Cysteine + 24 L-Leucine + 6 L-Histidine + 19 L-Valine + 14 L-Proline + 23 L-Isoleucine  (cytoplasm)

6285. PAS_chr3_0198_COPII_TransM_ERGL1B_sec_Sec12p_Sar1p_Sec23p_Sec24p_Bet1p_Bos1p_complex Pre budding complex forming for soluble proteins (PAS_chr3_0198_COPII_TransM_ERGL1B_sec_Sec12p_Sar1p_Sec23p_Sec24p_Bet1p_Bos1p_complex)
   H2O + GTP + PAS_chr3_0198 → Phosphate + H+ + GDP + PAS_chr3_0198_COP_coated  (endoplasmic reticulum)

6286. PAS_chr3_0198_COPII_TransM_ERGL1B_sec_Sec12p_Sar1p_Shl23p_Lst1p_Bet1p_Bos1p_complex Pre budding complex forming for soluble proteins (PAS_chr3_0198_COPII_TransM_ERGL1B_sec_Sec12p_Sar1p_Shl23p_Lst1p_Bet1p_Bos1p_complex)
   H2O + GTP + PAS_chr3_0198 → Phosphate + H+ + GDP + PAS_chr3_0198_COP_coated  (endoplasmic reticulum)

6287. PAS_chr3_0198 Mature (PAS_chr3_0198_Mature)
   PAS_chr3_0198 → PAS_chr3_0198_mature  (Golgi)

6288. PAS chr3 0215 ERAD misfold sec Kar2p complex (PAS_chr3_0215_misfold_ERAD_sec_Kar2p_complex)
   10 ATP + 10 H2O + PAS_chr3_0215 → 10 ADP + 10 Phosphate + 10 H+ + PAS_chr3_0215_misf  (endoplasmic reticulum)

6289. PAS_chr3_0215_ERAD2B
   PAS_chr3_0215_misf → PAS_chr3_0215_misf_G1  (endoplasmic reticulum)

6290. PAS_chr3_0215_ER no real function3 (PAS_chr3_0215_ERAD3B)
   PAS_chr3_0215_misf_G1 → PAS_chr3_0215_misf_G2  (endoplasmic reticulum)

6291. PAS_chr3_0215_ER no real function4 (PAS_chr3_0215_ERAD4B)
   PAS_chr3_0215_misf_G2 → PAS_chr3_0215_misf_G3  (endoplasmic reticulum)

6292. PAS chr3 0215 GPImisfoldII (PAS_chr3_0215_ERAD5B)
   PAS_chr3_0215_misf_G3 → PAS_chr3_0215_misf_G4  (endoplasmic reticulum)

6293. PAS_chr3_0215_Survaliancecplx formation of misfoled protein_Yos9p_Hrd3p_Hrd1p_Usa1p_Der1p (PAS_chr3_0215_ERADL_sec_Ubc6p_Ubc7p_Yos9p_Hrd1p_Hrd3p_Der1p_Usa1p_complex)
   PAS_chr3_0215_misf_G4 → PAS_chr3_0215_misf_G5  (endoplasmic reticulum)

6294. PAS_chr3_0215_cycle_accumulation
   PAS_chr3_0215_misf → PAS_chr3_0215_misf2  (endoplasmic reticulum)

6295. PAS chr3 0215 cycle accumulation sec acc kar2p complex (PAS_chr3_0215_cycle_accumulation_sec_acc_Kar2p_complex)
   100 ATP + 100 H2O + PAS_chr3_0215_misf2 → 100 ADP + 100 Phosphate + 100 H+ + PAS_chr3_0215_misfolding_acc  (endoplasmic reticulum)

6296. PAS chr3 0215 ERAD sec Dsk2p Rad23p Uba1p complex (PAS_chr3_0215_ERAD7C_sec_Dsk2p_Rad23p_Uba1p_complex)
   PAS_chr3_0215_misf_G6 → PAS_chr3_0215_misfolding  (cytoplasm)

6297. PAS_chr3_0215_degradation_misfolding_c
   PAS_chr3_0215_misfolding → PAS_chr3_0215_subunit  (cytoplasm)

6298. r_PAS_chr3_0215_subunit_degradation
   466 H2O + 466 ATP + PAS_chr3_0215_subunit → 466 H+ + 466 Phosphate + 9 L-Glutamine + 26 L-Glutamate + 466 ADP + 8 L-Methionine + 24 L-Serine + 11 L-Alanine + 26 L-Aspartate + 16 Glycine + 22 L-Asparagine + 21 L-Arginine + 9 L-Tryptophan + 27 L-Phenylalanine + 23 L-Lysine + 30 L-Tyrosine + 19 L-Threonine + 8 L-Cysteine + 21 L-Leucine + 11 L-Histidine + 18 L-Valine + 15 L-Proline + 16 L-Isoleucine  (cytoplasm)

6299. PAS_chr3_0215_COPII_TransM_ERGL1B_sec_Sec12p_Sar1p_Sec23p_Sec24p_Bet1p_Bos1p_complex Pre budding complex forming for soluble proteins (PAS_chr3_0215_COPII_TransM_ERGL1B_sec_Sec12p_Sar1p_Sec23p_Sec24p_Bet1p_Bos1p_complex)
   H2O + GTP + PAS_chr3_0215 → Phosphate + H+ + GDP + PAS_chr3_0215_COP_coated  (endoplasmic reticulum)

6300. PAS_chr3_0215_COPII_TransM_ERGL1B_sec_Sec12p_Sar1p_Shl23p_Lst1p_Bet1p_Bos1p_complex Pre budding complex forming for soluble proteins (PAS_chr3_0215_COPII_TransM_ERGL1B_sec_Sec12p_Sar1p_Shl23p_Lst1p_Bet1p_Bos1p_complex)
   H2O + GTP + PAS_chr3_0215 → Phosphate + H+ + GDP + PAS_chr3_0215_COP_coated  (endoplasmic reticulum)

6301. PAS_chr3_0215 Mature (PAS_chr3_0215_Mature)
   PAS_chr3_0215 → PAS_chr3_0215_mature  (Golgi)

6302. PAS chr3 0218 ERAD misfold sec Kar2p complex (PAS_chr3_0218_misfold_ERAD_sec_Kar2p_complex)
   12 ATP + 12 H2O + PAS_chr3_0218 → 12 ADP + 12 Phosphate + 12 H+ + PAS_chr3_0218_misf  (endoplasmic reticulum)

6303. PAS_chr3_0218_ERAD2B
   PAS_chr3_0218_misf → PAS_chr3_0218_misf_G1  (endoplasmic reticulum)

6304. PAS_chr3_0218_ER no real function3 (PAS_chr3_0218_ERAD3B)
   PAS_chr3_0218_misf_G1 → PAS_chr3_0218_misf_G2  (endoplasmic reticulum)

6305. PAS_chr3_0218_ER no real function4 (PAS_chr3_0218_ERAD4B)
   PAS_chr3_0218_misf_G2 → PAS_chr3_0218_misf_G3  (endoplasmic reticulum)

6306. PAS chr3 0218 GPImisfoldII (PAS_chr3_0218_ERAD5B)
   PAS_chr3_0218_misf_G3 → PAS_chr3_0218_misf_G4  (endoplasmic reticulum)

6307. PAS chr3 0218 sec Ubc6p Ubc7p Hrd1p Hrd3p Der1p complex (PAS_chr3_0218_ERADM_sec_Ubc6p_Ubc7p_Hrd1p_Hrd3p_Der1p_complex)
   PAS_chr3_0218_misf_G4 → PAS_chr3_0218_misf_G5  (endoplasmic reticulum)

6308. PAS_chr3_0218_ERADM2_sec_Ubc6p_Ubc7p_Doa10p_complex
   PAS_chr3_0218_misf_G4 → PAS_chr3_0218_misf_G5  (endoplasmic reticulum)

6309. PAS_chr3_0218_cycle_accumulation
   PAS_chr3_0218_misf → PAS_chr3_0218_misf2  (endoplasmic reticulum)

6310. PAS chr3 0218 cycle accumulation sec acc kar2p complex (PAS_chr3_0218_cycle_accumulation_sec_acc_Kar2p_complex)
   120 ATP + 120 H2O + PAS_chr3_0218_misf2 → 120 ADP + 120 Phosphate + 120 H+ + PAS_chr3_0218_misfolding_acc  (endoplasmic reticulum)

6311. PAS chr3 0218 ERAD sec Dsk2p Rad23p Uba1p complex (PAS_chr3_0218_ERAD7C_sec_Dsk2p_Rad23p_Uba1p_complex)
   PAS_chr3_0218_misf_G6 → PAS_chr3_0218_misfolding  (cytoplasm)

6312. PAS_chr3_0218_degradation_misfolding_c
   PAS_chr3_0218_misfolding → PAS_chr3_0218_subunit  (cytoplasm)

6313. r_PAS_chr3_0218_subunit_degradation
   598 H2O + 598 ATP + PAS_chr3_0218_subunit → 598 H+ + 598 Phosphate + 14 L-Glutamine + 23 L-Glutamate + 598 ADP + 6 L-Methionine + 31 L-Serine + 15 L-Alanine + 17 L-Aspartate + 27 Glycine + 21 L-Asparagine + 28 L-Arginine + 5 L-Tryptophan + 26 L-Phenylalanine + 31 L-Lysine + 22 L-Tyrosine + 26 L-Threonine + 5 L-Cysteine + 49 L-Leucine + 17 L-Histidine + 34 L-Valine + 27 L-Proline + 37 L-Isoleucine  (cytoplasm)

6314. PAS_chr3_0218_COPII_TransM_ERGL1B_sec_Sec12p_Sar1p_Sec23p_Sec24p_Bet1p_Bos1p_complex Pre budding complex forming for soluble proteins (PAS_chr3_0218_COPII_TransM_ERGL1B_sec_Sec12p_Sar1p_Sec23p_Sec24p_Bet1p_Bos1p_complex)
   H2O + GTP + PAS_chr3_0218 → Phosphate + H+ + GDP + PAS_chr3_0218_COP_coated  (endoplasmic reticulum)

6315. PAS_chr3_0218_COPII_TransM_ERGL1B_sec_Sec12p_Sar1p_Shl23p_Lst1p_Bet1p_Bos1p_complex Pre budding complex forming for soluble proteins (PAS_chr3_0218_COPII_TransM_ERGL1B_sec_Sec12p_Sar1p_Shl23p_Lst1p_Bet1p_Bos1p_complex)
   H2O + GTP + PAS_chr3_0218 → Phosphate + H+ + GDP + PAS_chr3_0218_COP_coated  (endoplasmic reticulum)

6316. PAS_chr3_0218 Mature (PAS_chr3_0218_Mature)
   PAS_chr3_0218 → PAS_chr3_0218_mature  (Golgi)

6317. PAS_chr3_0222_degradation_misfolding_c
   PAS_chr3_0222_misfolding → PAS_chr3_0222_subunit  (cytoplasm)

6318. r_PAS_chr3_0222_subunit_degradation
   270 H2O + 270 ATP + PAS_chr3_0222_subunit → 270 H+ + 270 Phosphate + 7 L-Glutamine + 8 L-Glutamate + 270 ADP + 4 L-Methionine + 15 L-Serine + 16 L-Alanine + 2 L-Aspartate + 9 Glycine + 8 L-Asparagine + 7 L-Arginine + 7 L-Tryptophan + 12 L-Phenylalanine + 10 L-Lysine + 16 L-Tyrosine + 17 L-Threonine + L-Cysteine + 24 L-Leucine + L-Histidine + 22 L-Valine + 11 L-Proline + 12 L-Isoleucine  (cytoplasm)

6319. PAS chr3 0222 OG M1 GLOG Golgi O linked manosylation I sec KTR complex (PAS_chr3_0222_GLOG_Golgi_O_linked_manosylation_I_sec_KTR_complex)
   2 GDP-D-mannose + PAS_chr3_0222_OG_M1 → 2 GDP + PAS_chr3_0222_OG_M1_GOG_G1  (Golgi)

6320. PAS_chr3_0222_OG_M1_GOG_G1 Mature (PAS_chr3_0222_Mature)
   PAS_chr3_0222_OG_M1_GOG_G1 → PAS_chr3_0222_OG_M1_GOG_G1_mature  (Golgi)

6321. PAS_chr3_0225 folding into p (PAS_chr3_0225_folding_p)
   PAS_chr3_0225_peptide → PAS_chr3_0225_folding  (peroxisome)

6322. PAS_chr3_0225 Misfolding (PAS_chr3_0225_misfold_p)
   PAS_chr3_0225_folding → PAS_chr3_0225_misfolding  (peroxisome)

6323. PAS_chr3_0225 Misfolding (PAS_chr3_0225_degradation_misfolding_p)
   PAS_chr3_0225_misfolding → PAS_chr3_0225_subunit  (peroxisome)

6324. PAS_chr3_0226 folding into vm (PAS_chr3_0226_folding_vm)
   PAS_chr3_0226_peptide → PAS_chr3_0226_folding  (vacuolar membrane)

6325. PAS_chr3_0226 Misfolding (PAS_chr3_0226_misfold_vm)
   PAS_chr3_0226_folding → PAS_chr3_0226_misfolding  (vacuolar membrane)

6326. PAS_chr3_0226 Misfolding (PAS_chr3_0226_degradation_misfolding_vm)
   PAS_chr3_0226_misfolding → PAS_chr3_0226_subunit  (vacuolar membrane)

6327. PAS chr3 0236 ERAD misfold sec Kar2p complex (PAS_chr3_0236_misfold_ERAD_sec_Kar2p_complex)
   8 ATP + 8 H2O + PAS_chr3_0236 → 8 ADP + 8 Phosphate + 8 H+ + PAS_chr3_0236_misf  (endoplasmic reticulum)

6328. PAS_chr3_0236_ERAD2B
   PAS_chr3_0236_misf → PAS_chr3_0236_misf_G1  (endoplasmic reticulum)

6329. PAS_chr3_0236_ER no real function3 (PAS_chr3_0236_ERAD3B)
   PAS_chr3_0236_misf_G1 → PAS_chr3_0236_misf_G2  (endoplasmic reticulum)

6330. PAS_chr3_0236_ER no real function4 (PAS_chr3_0236_ERAD4B)
   PAS_chr3_0236_misf_G2 → PAS_chr3_0236_misf_G3  (endoplasmic reticulum)

6331. PAS chr3 0236 GPImisfoldII (PAS_chr3_0236_ERAD5B)
   PAS_chr3_0236_misf_G3 → PAS_chr3_0236_misf_G4  (endoplasmic reticulum)

6332. PAS chr3 0236 sec Ubc6p Ubc7p Hrd1p Hrd3p Der1p complex (PAS_chr3_0236_ERADM_sec_Ubc6p_Ubc7p_Hrd1p_Hrd3p_Der1p_complex)
   PAS_chr3_0236_misf_G4 → PAS_chr3_0236_misf_G5  (endoplasmic reticulum)

6333. PAS_chr3_0236_ERADM2_sec_Ubc6p_Ubc7p_Doa10p_complex
   PAS_chr3_0236_misf_G4 → PAS_chr3_0236_misf_G5  (endoplasmic reticulum)

6334. PAS_chr3_0236_cycle_accumulation
   PAS_chr3_0236_misf → PAS_chr3_0236_misf2  (endoplasmic reticulum)

6335. PAS chr3 0236 cycle accumulation sec acc kar2p complex (PAS_chr3_0236_cycle_accumulation_sec_acc_Kar2p_complex)
   80 ATP + 80 H2O + PAS_chr3_0236_misf2 → 80 ADP + 80 Phosphate + 80 H+ + PAS_chr3_0236_misfolding_acc  (endoplasmic reticulum)

6336. PAS chr3 0236 ERAD sec Dsk2p Rad23p Uba1p complex (PAS_chr3_0236_ERAD7C_sec_Dsk2p_Rad23p_Uba1p_complex)
   PAS_chr3_0236_misf_G6 → PAS_chr3_0236_misfolding  (cytoplasm)

6337. PAS_chr3_0236_degradation_misfolding_c
   PAS_chr3_0236_misfolding → PAS_chr3_0236_subunit  (cytoplasm)

6338. r_PAS_chr3_0236_subunit_degradation
   401 H2O + 401 ATP + PAS_chr3_0236_subunit → 401 H+ + 401 Phosphate + 9 L-Glutamine + 10 L-Glutamate + 401 ADP + 4 L-Methionine + 12 L-Serine + 24 L-Alanine + 7 L-Aspartate + 20 Glycine + 8 L-Asparagine + 12 L-Arginine + 8 L-Tryptophan + 26 L-Phenylalanine + 15 L-Lysine + 22 L-Tyrosine + 25 L-Threonine + 3 L-Cysteine + 41 L-Leucine + 10 L-Histidine + 22 L-Valine + 10 L-Proline + 22 L-Isoleucine  (cytoplasm)

6339. PAS_chr3_0236_COPII_TransM_ERGL1B_sec_Sec12p_Sar1p_Sec23p_Sec24p_Bet1p_Bos1p_complex Pre budding complex forming for soluble proteins (PAS_chr3_0236_COPII_TransM_ERGL1B_sec_Sec12p_Sar1p_Sec23p_Sec24p_Bet1p_Bos1p_complex)
   H2O + GTP + PAS_chr3_0236 → Phosphate + H+ + GDP + PAS_chr3_0236_COP_coated  (endoplasmic reticulum)

6340. PAS_chr3_0236_COPII_TransM_ERGL1B_sec_Sec12p_Sar1p_Shl23p_Lst1p_Bet1p_Bos1p_complex Pre budding complex forming for soluble proteins (PAS_chr3_0236_COPII_TransM_ERGL1B_sec_Sec12p_Sar1p_Shl23p_Lst1p_Bet1p_Bos1p_complex)
   H2O + GTP + PAS_chr3_0236 → Phosphate + H+ + GDP + PAS_chr3_0236_COP_coated  (endoplasmic reticulum)